Pathway: Metabolic pathways - Anabaenopsis elenkinii (part 6 of 6)
KEGG pathway aee01100
Organism: Anabaenopsis elenkinii (Prokaryotes > Bacteria > Cyanobacteriota > Anabaenopsis)
The steps and any description are KEGG's general ones. This genome's genes are matched to them by orthology.

Further reactions
* 4a-Hydroxytetrahydrobiopterin <=> Dihydrobiopterin. 4a-Hydroxytetrahydrobiopterin <=> Dihydrobiopterin + H2O (R04734, EC 4.2.1.96). Catalysed by 4a-hydroxytetrahydrobiopterin dehydratase: IM676_03510.
* L-Ornithine <=> L-Proline. L-Ornithine <=> L-Proline + Ammonia (R00671, EC 4.3.1.12). Catalysed by arginine dihydrolase / ornithine cyclodeaminase: IM676_00975.
* N-Acylsphingosine <=> Glucosylceramide. Glucosylceramide + H2O <=> D-Glucose + N-Acylsphingosine (R01498, EC 3.2.1.45). Catalysed by non-lysosomal glucosylceramidase: IM676_12025.
* Reduced FMN <=> Prenylated FMNH2. Dimethylallyl phosphate + Reduced FMN <=> Prenylated FMNH2 + Orthophosphate (R11225, EC 2.5.1.129). Catalysed by flavin prenyltransferase: IM676_01025.
* 5-Oxoproline <=> L-Glutamate. ATP + 5-Oxoproline + 2 H2O <=> ADP + Orthophosphate + L-Glutamate (R00251, EC 3.5.2.9). Catalysed by 5-oxoprolinase (ATP-hydrolysing): IM676_00160.
* Propanoate <=> Propanoyl-CoA. ATP + Propanoate + CoA <=> AMP + Diphosphate + Propanoyl-CoA (R00925, EC 6.2.1.1). Catalysed by acetyl-CoA synthetase: acs.
* Propanoate <=> Propanoyl phosphate. ATP + Propanoate <=> ADP + Propanoyl phosphate (R01353, EC 2.7.2.1). Catalysed by acetate kinase: IM676_10805.
* D-Tagatose 6-phosphate <=> D-Tagatose 1,6-bisphosphate. D-Tagatose 6-phosphate + ATP <=> D-Tagatose 1,6-bisphosphate + ADP (R03236, EC 2.7.1.11). Catalysed by ATP-dependent phosphofructokinase / diphosphate-dependent phosphofructokinase: IM676_12405.
* myo-Inositol 4-phosphate <=> myo-Inositol. myo-Inositol 4-phosphate + H2O <=> myo-Inositol + Orthophosphate (R01186, EC 3.1.3.25). Catalysed by myo-inositol-1(or 4)-monophosphatase: IM676_01420, IM676_09670.
* Glycerone <=> Glycerol. Glycerol + NAD+ <=> Glycerone + NADH + H+ (R01034, EC 1.1.1.6). Catalysed by glycerol dehydrogenase: IM676_07395.
* 4-Aminobutyraldehyde <=> 4-Aminobutanoate. 4-Aminobutyraldehyde + NADP+ + H2O <=> 4-Aminobutanoate + NADPH + H+ (R01986, EC 1.2.1.3). Catalysed by aldehyde dehydrogenase (NAD+): IM676_08775, IM676_10150.
* 4-Aminobutyraldehyde <=> 4-Aminobutanoate. 4-Aminobutyraldehyde + NAD+ + H2O <=> 4-Aminobutanoate + NADH + H+ (R02549, EC 1.2.1.3). Catalysed by aldehyde dehydrogenase (NAD+): IM676_08775, IM676_10150.
* 3,4-Dihydroxymandelaldehyde <=> 3,4-Dihydroxyphenylethyleneglycol. 3,4-Dihydroxyphenylethyleneglycol + NAD+ <=> 3,4-Dihydroxymandelaldehyde + NADH + H+ (R04880, EC 1.1.1.1). Catalysed by alcohol dehydrogenase, propanol-preferring: IM676_01755.
* Creatinine <=> Creatine. Creatinine + H2O <=> Creatine (R01884, EC 3.5.2.10). Catalysed by creatinine amidohydrolase: IM676_13250.
* N-Methylhydantoin <=> N-Carbamoylsarcosine. ATP + N-Methylhydantoin + 2 H2O <=> ADP + Orthophosphate + N-Carbamoylsarcosine (R03187, EC 3.5.2.14). Catalysed by N-methylhydantoinase B: IM676_00155.
* L-Glutamate 5-semialdehyde <=> L-Glutamate. L-Glutamate 5-semialdehyde + NAD+ + H2O <=> L-Glutamate + NADH + H+ (R00245, EC 1.2.1.88). Catalysed by RHH-type transcriptional regulator, proline utilization regulon repressor / proline dehydrogenase / delta 1-pyrroline-5-carboxylate dehydrogenase: pruA.
* 3'-Phosphoadenylyl sulfate <=> Adenylyl sulfate. 3'-Phosphoadenylyl sulfate + H2O <=> Adenylyl sulfate + Orthophosphate (R00508, EC 3.1.3.7). Catalysed by 3'(2'), 5'-bisphosphate nucleotidase: IM676_03735.
* Raffinose <=> Melibiose. Raffinose + H2O <=> Melibiose + D-Fructose (R02410, EC 3.2.1.26). Catalysed by beta-fructofuranosidase: IM676_06995.
* Stachyose <=> D-Gal alpha 1->6D-Gal alpha 1->6D-Glucose. Stachyose + H2O <=> D-Gal alpha 1->6D-Gal alpha 1->6D-Glucose + D-Fructose (R03635, EC 3.2.1.26). Catalysed by beta-fructofuranosidase: IM676_06995.
* sn-Glycerol 3-phosphate <=> Glycerone phosphate. sn-Glycerol 3-phosphate + NAD+ <=> Glycerone phosphate + NADH + H+ (R00842, EC 1.1.1.94). Catalysed by glycerol-3-phosphate dehydrogenase (NAD(P)+): IM676_02260.
* sn-Glycerol 3-phosphate <=> Glycerone phosphate. sn-Glycerol 3-phosphate + NADP+ <=> Glycerone phosphate + NADPH + H+ (R00844, EC 1.1.1.94). Catalysed by glycerol-3-phosphate dehydrogenase (NAD(P)+): IM676_02260.
* sn-Glycerol 3-phosphate <=> 1-Acyl-sn-glycerol 3-phosphate. Acyl phosphate + sn-Glycerol 3-phosphate <=> 1-Acyl-sn-glycerol 3-phosphate + Orthophosphate (R12241, EC 2.3.1.275). Catalysed by acyl phosphate:glycerol-3-phosphate acyltransferase: plsY (IM676_01255).
* 1,2-Diacyl-sn-glycerol <=> Phosphatidate. ATP + 1,2-Diacyl-sn-glycerol <=> ADP + Phosphatidate (R02240, EC 2.7.1.107). Catalysed by diacylglycerol kinase (ATP): IM676_18290.
* 1,2-Diacyl-sn-glycerol <=> 3-D-Glucosyl-1,2-diacylglycerol. UDP-glucose + 1,2-Diacyl-sn-glycerol <=> UDP + 3-D-Glucosyl-1,2-diacylglycerol (R02689, EC 2.4.1.336). Catalysed by 1,2-diacylglycerol 3-beta-glucosyltransferase: IM676_13360.
* 3-D-Glucosyl-1,2-diacylglycerol <=> 1,2-Diacyl-3-beta-D-galactosyl-sn-glycerol (R11080, EC 5.1.3.34). Catalysed by monoglucosyldiacylglycerol epimerase: IM676_10575.
* N-Acetyl-D-glucosamine 6-phosphate <=> D-Glucosamine 6-phosphate. N-Acetyl-D-glucosamine 6-phosphate + H2O <=> D-Glucosamine 6-phosphate + Acetate (R02059, EC 3.5.1.25). Catalysed by N-acetylglucosamine-6-phosphate deacetylase: nagA (IM676_18605).
* N-Acetyl-D-glucosamine 6-phosphate <=> N-Acetylmuramic acid 6-phosphate. (R)-Lactate + N-Acetyl-D-glucosamine 6-phosphate <=> N-Acetylmuramic acid 6-phosphate + H2O (R08555, EC 4.2.1.126). Catalysed by N-acetylmuramic acid 6-phosphate etherase: murQ (IM676_15015).
* Phytic acid <=> D-myo-Inositol 1,2,4,5,6-pentakisphosphate. Phytic acid + H2O <=> D-myo-Inositol 1,2,4,5,6-pentakisphosphate + Orthophosphate (R03371, EC 3.1.3.8). Catalysed by 3-phytase: IM676_13245.
* CDP-diacylglycerol <=> Phosphatidylglycerophosphate. CDP-diacylglycerol + sn-Glycerol 3-phosphate <=> CMP + Phosphatidylglycerophosphate (R01801, EC 2.7.8.5). Catalysed by CDP-diacylglycerol---glycerol-3-phosphate 3-phosphatidyltransferase: pgsA (IM676_11570).
* Phosphatidylglycerophosphate <=> Phosphatidylglycerol. Phosphatidylglycerophosphate + H2O <=> Phosphatidylglycerol + Orthophosphate (R02029, EC 3.1.3.27). Catalysed by phosphatidylglycerophosphatase: IM676_10195.
* D-Glucose 6-phosphate <=> D-Glucose. ATP + D-Glucose <=> ADP + D-Glucose 6-phosphate (R00299, EC 2.7.1.2). Catalysed by glucokinase: IM676_02335; glucokinase: IM676_00935.
* D-Glucose 6-phosphate <=> D-Fructose 6-phosphate (R00771, EC 5.3.1.9). Catalysed by glucose-6-phosphate isomerase: IM676_00860.
* Glutathione <=> Cys-Gly. Glutathione + H2O <=> Cys-Gly + L-Glutamate (R00494, EC 3.4.19.13). Catalysed by gamma-glutamyltranspeptidase / glutathione hydrolase: ggt (IM676_09600).
* Cys-Gly <=> Glycine + L-Cysteine. Cys-Gly + H2O <=> L-Cysteine + Glycine (R00899, EC 3.4.11.1, 3.4.11.2). Catalysed by leucyl aminopeptidase: IM676_11730; aminopeptidase N: IM676_12315.
* Glutathione <=> (5-L-Glutamyl)-L-amino acid. Glutathione + L-Amino acid <=> Cys-Gly + (5-L-Glutamyl)-L-amino acid (R01262, EC 2.3.2.2). Catalysed by gamma-glutamyltranspeptidase / glutathione hydrolase: ggt.
* Glutathione <=> R-S-Glutathione. RX + Glutathione <=> Halide + R-S-Glutathione (R03522, EC 2.5.1.18). Catalysed by glutathione S-transferase: IM676_13645, IM676_16820, IM676_19125.
* R-S-Glutathione <=> R-S-Cysteinylglycine. R-S-Glutathione + H2O <=> R-S-Cysteinylglycine + L-Glutamate (R03916, EC 2.3.2.2). Catalysed by gamma-glutamyltranspeptidase / glutathione hydrolase: ggt.
* R-S-Cysteinylglycine <=> S-Substituted L-cysteine. R-S-Cysteinylglycine + H2O <=> S-Substituted L-cysteine + Glycine (R04951, EC 3.4.11.1, 3.4.11.2). Catalysed by leucyl aminopeptidase: IM676_11730; aminopeptidase N: IM676_12315.
* Glutathione disulfide <=> Glutathione. 2 Glutathione + NADP+ <=> Glutathione disulfide + NADPH + H+ (R00115, EC 1.8.1.7). Catalysed by glutathione reductase (NADPH): gor (IM676_00300).
* Nitroalkane <=> Nitrite. Ethylnitronate + Oxygen + Reduced FMN <=> Acetaldehyde + Nitrite + FMN + H2O (R00025, EC 1.13.12.16). Catalysed by nitronate monooxygenase: IM676_09750.
* 4-Hydroxy-2-oxoglutarate <=> Glyoxylate. 4-Hydroxy-2-oxoglutarate <=> Pyruvate + Glyoxylate (R00470, EC 4.1.3.42). Catalysed by 2-dehydro-3-deoxyphosphogluconate aldolase / (4S)-4-hydroxy-2-oxoglutarate aldolase: IM676_12690.
* L-Asparagine <=> L-Aspartate. L-Asparagine + H2O <=> L-Aspartate + Ammonia (R00485, EC 3.5.1.1). Catalysed by L-asparaginase: IM676_06240; L-asparaginase / beta-aspartyl-peptidase: IM676_16645.
* L-Asparagine <=> L-Aspartate. ATP + L-Aspartate + L-Glutamine + H2O <=> AMP + Diphosphate + L-Asparagine + L-Glutamate (R00578, EC 6.3.5.4). Catalysed by asparagine synthase (glutamine-hydrolysing): asnB (IM676_03225).
* ITP <=> IMP. ITP + H2O <=> IMP + Diphosphate (R00720, EC 3.6.1.66). Catalysed by XTP/dITP diphosphohydrolase: rdgB.
* ITP <=> IDP. ATP + IDP <=> ADP + ITP (R00722, EC 2.7.4.6). Catalysed by nucleoside-diphosphate kinase: ndk.
* Ethanol <=> Acetaldehyde. Ethanol + NAD+ <=> Acetaldehyde + NADH + H+ (R00754, EC 1.1.1.1). Catalysed by alcohol dehydrogenase, propanol-preferring: IM676_01755.
* Sucrose 6'-phosphate <=> UDP-glucose. UDP-glucose + D-Fructose 6-phosphate <=> UDP + Sucrose 6'-phosphate (R00766, EC 2.4.1.14). Catalysed by sucrose-phosphate synthase: IM676_04790.
* D-Sorbitol <=> D-Fructose. D-Sorbitol + NAD+ <=> D-Fructose + NADH + H+ (R00875, EC 1.1.1.14). Catalysed by L-iditol 2-dehydrogenase: IM676_07895, IM676_14135.
* Dolichyl phosphate D-mannose <=> GDP-mannose + Dolichyl phosphate. GDP-mannose + Dolichyl phosphate <=> GDP + Dolichyl phosphate D-mannose (R01009, EC 2.4.1.83). Catalysed by dolichol-phosphate mannosyltransferase: IM676_03255, IM676_09155.
* D-Ribose <=> D-Ribose 5-phosphate. ATP + D-Ribose <=> ADP + D-Ribose 5-phosphate (R01051, EC 2.7.1.15). Catalysed by ribokinase: rbsK (IM676_01115).
* ADP-ribose <=> D-Ribose 5-phosphate. ADP-ribose + H2O <=> AMP + D-Ribose 5-phosphate (R01054, EC 3.6.1.13, 3.6.1.-). Catalysed by ADP-ribose diphosphatase: IM676_10370.
* Acyl-[acyl-carrier protein] <=> trans-2,3-Dehydroacyl-[acyl-carrier protein]. Acyl-[acyl-carrier protein] + NADP+ <=> trans-2,3-Dehydroacyl-[acyl-carrier protein] + NADPH + H+ (R01404, EC 1.3.1.10). Catalysed by enoyl-[acyl-carrier protein] reductase I: fabI.
* Cob(I)alamin <=> Cobamide coenzyme. ATP + Cob(I)alamin <=> Triphosphate + Cobamide coenzyme (R01492, EC 2.5.1.17). Catalysed by cob(I)alamin adenosyltransferase: IM676_16870; cob(I)alamin adenosyltransferase: IM676_03765, cobO.
* Deoxycytidine <=> dCMP. dCMP + H2O <=> Deoxycytidine + Orthophosphate (R01664, EC 3.1.3.5). Catalysed by 5'/3'-nucleotidase: surE.
* Pyridoxal <=> Pyridoxine. Pyridoxine + NADP+ <=> Pyridoxal + NADPH + H+ (R01708, EC 1.1.1.65). Catalysed by pyridoxine 4-dehydrogenase: IM676_03660.
* Pyridoxal <=> Pyridoxamine. Pyridoxamine + H2O + Oxygen <=> Pyridoxal + Ammonia + Hydrogen peroxide (R01710, EC 1.4.3.5). Catalysed by pyridoxamine 5'-phosphate oxidase: IM676_10025, pdxH.
* Pyridoxal <=> Pyridoxine. Pyridoxine + Oxygen <=> Pyridoxal + Hydrogen peroxide (R01711, EC 1.4.3.5). Catalysed by pyridoxamine 5'-phosphate oxidase: IM676_10025, pdxH.
* (R)-S-Lactoylglutathione <=> (R)-Lactate. (R)-S-Lactoylglutathione + H2O <=> Glutathione + (R)-Lactate (R01736, EC 3.1.2.6). Catalysed by hydroxyacylglutathione hydrolase: gloB (IM676_01220).
* Imidazole-4-acetaldehyde <=> Imidazole-4-acetate. Imidazole-4-acetaldehyde + NAD+ + H2O <=> Imidazole-4-acetate + NADH + H+ (R04065, EC 1.2.1.3). Catalysed by aldehyde dehydrogenase (NAD+): IM676_08775, IM676_10150.
* (S)-Lactaldehyde <=> Methylglyoxal. (S)-Lactaldehyde + NAD+ <=> Methylglyoxal + NADH + H+ (R10715, EC 1.1.1.6). Catalysed by glycerol dehydrogenase: IM676_07395.
* Nicotinamide-beta-riboside <=> Nicotinamide D-ribonucleotide. Nicotinamide D-ribonucleotide + H2O <=> Nicotinamide-beta-riboside + Orthophosphate (R02323, EC 3.1.3.5). Catalysed by 5'/3'-nucleotidase: surE.
* Nicotinamide D-ribonucleotide <=> NAD+. ATP + Nicotinamide D-ribonucleotide <=> Diphosphate + NAD+ (R00137, EC 2.7.7.18). Catalysed by nicotinate-nucleotide adenylyltransferase: nadD, IM676_17505.
* Bilirubin <=> Biliverdin. Bilirubin + NAD+ <=> Biliverdin + NADH + H+ (R02391, EC 1.3.1.24). Catalysed by biliverdin reductase: IM676_10265.
* Bilirubin <=> Biliverdin. Bilirubin + NADP+ <=> Biliverdin + NADPH + H+ (R02393, EC 1.3.1.24). Catalysed by biliverdin reductase: IM676_10265.
* Deoxyuridine <=> dUMP. dUMP + H2O <=> Deoxyuridine + Orthophosphate (R02102, EC 3.1.3.5). Catalysed by 5'/3'-nucleotidase: surE.
* Deoxyuridine <=> Uracil. Deoxyuridine + Orthophosphate <=> Uracil + 2-Deoxy-D-ribose 1-phosphate (R02484, EC 2.4.2.3). Catalysed by uridine phosphorylase: IM676_04540.
* (R)-S-Lactoylglutathione <=> Methylglyoxal. (R)-S-Lactoylglutathione <=> Glutathione + Methylglyoxal (R02530, EC 4.4.1.5). Catalysed by lactoylglutathione lyase: gloA (IM676_04855).
* beta-D-Fructose 6-phosphate <=> alpha-D-Glucose 6-phosphate. alpha-D-Glucose 6-phosphate <=> beta-D-Fructose 6-phosphate (R02740, EC 5.3.1.9). Catalysed by glucose-6-phosphate isomerase: IM676_00860.
* 2-Deoxy-D-ribose 5-phosphate <=> D-Glyceraldehyde 3-phosphate. 2-Deoxy-D-ribose 5-phosphate <=> D-Glyceraldehyde 3-phosphate + Acetaldehyde (R01066, EC 4.1.2.4). Catalysed by deoxyribose-phosphate aldolase: deoC (IM676_06285).
* 2-Deoxy-D-ribose 5-phosphate <=> Deoxyribose. 2-Deoxy-D-ribose 5-phosphate + ADP <=> Deoxyribose + ATP (R02750, EC 2.7.1.15). Catalysed by ribokinase: rbsK.
* 3-Oxoacyl-[acyl-carrier protein] <=> (3R)-3-Hydroxyacyl-[acyl-carrier protein]. (3R)-3-Hydroxyacyl-[acyl-carrier protein] + NADP+ <=> 3-Oxoacyl-[acyl-carrier protein] + NADPH + H+ (R02767, EC 1.1.1.100). Catalysed by 3-oxoacyl-[acyl-carrier protein] reductase: fabG.
* (3R)-3-Hydroxyacyl-[acyl-carrier protein] <=> trans-2,3-Dehydroacyl-[acyl-carrier protein]. (3R)-3-Hydroxyacyl-[acyl-carrier protein] <=> trans-2,3-Dehydroacyl-[acyl-carrier protein] + H2O (R10208, EC 4.2.1.59). Catalysed by 3-hydroxyacyl-[acyl-carrier-protein] dehydratase: fabZ.
* UDP-N-acetylmuramoyl-L-alanine <=> UDP-N-acetylmuramoyl-L-alanyl-D-glutamate. ATP + UDP-N-acetylmuramoyl-L-alanine + D-Glutamate <=> ADP + Orthophosphate + UDP-N-acetylmuramoyl-L-alanyl-D-glutamate (R02783, EC 6.3.2.9). Catalysed by UDP-N-acetylmuramoylalanine--D-glutamate ligase: IM676_14700.
* UDP-N-acetylmuramoyl-L-alanyl-gamma-D-glutamyl-L-lysine <=> UDPMurNAc(oyl-L-Ala-D-gamma-Glu-L-Lys-D-Ala-D-Ala). ATP + UDP-N-acetylmuramoyl-L-alanyl-gamma-D-glutamyl-L-lysine + D-Alanyl-D-alanine <=> ADP + Orthophosphate + UDPMurNAc(oyl-L-Ala-D-gamma-Glu-L-Lys-D-Ala-D-Ala) (R04573, EC 6.3.2.10). Catalysed by UDP-N-acetylmuramoyl-tripeptide--D-alanyl-D-alanine ligase: IM676_11240.
* UDPMurNAc(oyl-L-Ala-D-gamma-Glu-L-Lys-D-Ala-D-Ala) <=> MurAc(oyl-L-Ala-D-gamma-Glu-L-Lys-D-Ala-D-Ala)-diphospho-undecaprenol. UDPMurNAc(oyl-L-Ala-D-gamma-Glu-L-Lys-D-Ala-D-Ala) + di-trans,poly-cis-Undecaprenyl phosphate <=> UMP + MurAc(oyl-L-Ala-D-gamma-Glu-L-Lys-D-Ala-D-Ala)-diphospho-undecaprenol (R05629, EC 2.7.8.13). Catalysed by phospho-N-acetylmuramoyl-pentapeptide-transferase: IM676_00910.
* MurAc(oyl-L-Ala-D-gamma-Glu-L-Lys-D-Ala-D-Ala)-diphospho-undecaprenol <=> Undecaprenyl-diphospho-N-acetylmuramoyl-(N-acetylglucosamine)-L-alanyl-gamma-D-glutamyl-L-lysyl-D-alanyl-D-alanine. MurAc(oyl-L-Ala-D-gamma-Glu-L-Lys-D-Ala-D-Ala)-diphospho-undecaprenol + UDP-N-acetyl-alpha-D-glucosamine <=> Undecaprenyl-diphospho-N-acetylmuramoyl-(N-acetylglucosamine)-L-alanyl-gamma-D-glutamyl-L-lysyl-D-alanyl-D-alanine + UDP (R05662, EC 2.4.1.227). Catalysed by UDP-N-acetylglucosamine--N-acetylmuramyl-(pentapeptide) pyrophosphoryl-undecaprenol N-acetylglucosamine transferase: murG.
* Undecaprenyl-diphospho-N-acetylmuramoyl-(N-acetylglucosamine)-L-alanyl-gamma-D-glutamyl-L-lysyl-D-alanyl-D-alanine <=> Undecaprenyl-diphospho-N-acetylmuramoyl-(N-acetylglucosamine)-L-alanyl-D-isoglutaminyl-L-lysyl-D-alanyl-D-alanine. ATP + Undecaprenyl-diphospho-N-acetylmuramoyl-(N-acetylglucosamine)-L-alanyl-gamma-D-glutamyl-L-lysyl-D-alanyl-D-alanine + Ammonia <=> ADP + Orthophosphate + Undecaprenyl-diphospho-N-acetylmuramoyl-(N-acetylglucosamine)-L-alanyl-D-isoglutaminyl-L-lysyl-D-alanyl-D-alanine (R05030, EC 6.3.5.13). Catalysed by lipid II isoglutaminyl synthase (glutamine-hydrolysing): IM676_00050, IM676_09880; lipid II isoglutaminyl synthase (glutamine-hydrolysing): IM676_00030, IM676_09865.
* XTP <=> Xanthosine 5'-phosphate. XTP + H2O <=> Xanthosine 5'-phosphate + Diphosphate (R02720, EC 3.6.1.66). Catalysed by XTP/dITP diphosphohydrolase: rdgB.
* Pantetheine <=> Pantetheine 4'-phosphate. ATP + Pantetheine <=> ADP + Pantetheine 4'-phosphate (R02971, EC 2.7.1.33). Catalysed by type III pantothenate kinase: IM676_08105.
* UDP-N-acetylmuramoyl-L-alanine <=> UDP-N-acetylmuramate. ATP + UDP-N-acetylmuramate + L-Alanine <=> ADP + Orthophosphate + UDP-N-acetylmuramoyl-L-alanine (R03193, EC 6.3.2.8). Catalysed by UDP-N-acetylmuramate--alanine ligase: IM676_15405.
* 4-Trimethylammoniobutanal <=> 4-Trimethylammoniobutanoate. 4-Trimethylammoniobutanal + NAD+ + H2O <=> 4-Trimethylammoniobutanoate + NADH + H+ (R03283, EC 1.2.1.3). Catalysed by aldehyde dehydrogenase (NAD+): IM676_08775, IM676_10150.
* 3'-AMP <=> Adenosine. 3'-AMP + H2O <=> Adenosine + Orthophosphate (R01562, EC 3.1.3.6). Catalysed by 5'/3'-nucleotidase: surE.
* 3'-UMP <=> Uridine. 3'-UMP + H2O <=> Uridine + Orthophosphate (R01877, EC 3.1.3.6). Catalysed by 5'/3'-nucleotidase: surE.
* Carbamate <=> Carbamoyl phosphate. ATP + Carbamate <=> ADP + Carbamoyl phosphate (R01395, EC 6.3.5.5). Catalysed by carbamoyl-phosphate synthase large subunit: carB; carbamoyl-phosphate synthase small subunit: carA.
* L-Selenocysteine <=> L-Alanine + Hydrogen selenide. L-Selenocysteine + Reduced acceptor <=> Hydrogen selenide + L-Alanine + Acceptor (R03599, EC 4.4.1.16). Catalysed by cysteine desulfurase / selenocysteine lyase: sufS (IM676_17560).
* Glutaminyl-tRNA <=> L-Glutamyl-tRNA(Gln). Glutaminyl-tRNA + L-Glutamate + Orthophosphate + ADP <=> L-Glutamyl-tRNA(Gln) + L-Glutamine + ATP + H2O (R03905, EC 6.3.5.7). Catalysed by aspartyl-tRNA(Asn)/glutamyl-tRNA(Gln) amidotransferase subunit A: gatA (IM676_03290); aspartyl-tRNA(Asn)/glutamyl-tRNA(Gln) amidotransferase subunit B: gatB (IM676_13455); aspartyl-tRNA(Asn)/glutamyl-tRNA(Gln) amidotransferase subunit C: gatC (IM676_16810).
* 3'-CMP <=> Cytidine. 3'-CMP + H2O <=> Cytidine + Orthophosphate (R02370, EC 3.1.3.6). Catalysed by 5'/3'-nucleotidase: surE.
* 5-Hydroxyindoleacetaldehyde <=> 5-Hydroxyindoleacetate. 5-Hydroxyindoleacetaldehyde + NAD+ + H2O <=> 5-Hydroxyindoleacetate + H+ + NADH (R04903, EC 1.2.1.3). Catalysed by aldehyde dehydrogenase (NAD+): IM676_08775, IM676_10150.
* Selenohomocysteine <=> L-Selenomethionine. Selenohomocysteine + 5-Methyltetrahydropteroyltri-L-glutamate <=> L-Selenomethionine + Tetrahydropteroyltri-L-glutamate (R09365, EC 2.1.1.13). Catalysed by 5-methyltetrahydrofolate--homocysteine methyltransferase: metH.
* L-Selenomethionine <=> Selenomethionyl-tRNA(Met). ATP + L-Selenomethionine + tRNA(Met) <=> AMP + Diphosphate + Selenomethionyl-tRNA(Met) (R04773, EC 6.1.1.10). Catalysed by methionyl-tRNA synthetase: IM676_11790.
* Guanosine 3'-phosphate <=> Guanosine. Guanosine 3'-phosphate + H2O <=> Guanosine + Orthophosphate (R02148, EC 3.1.3.6). Catalysed by 5'/3'-nucleotidase: surE.
* trans-3-Chloroacrylic acid <=> trans-3-Chloroallyl aldehyde. trans-3-Chloroallyl aldehyde + H2O <=> trans-3-Chloroacrylic acid + 2 H+ (R05237, EC 1.2.1.3). Catalysed by aldehyde dehydrogenase (NAD+): IM676_08775, IM676_10150.
* trans-3-Chloroallyl aldehyde <=> trans-3-Chloro-2-propene-1-ol. trans-3-Chloro-2-propene-1-ol + NAD+ <=> trans-3-Chloroallyl aldehyde + NADH + H+ (R05233, EC 1.1.1.1). Catalysed by alcohol dehydrogenase, propanol-preferring: IM676_01755.
* cis-3-Chloroacrylic acid <=> cis-3-Chloroallyl aldehyde. cis-3-Chloroallyl aldehyde + H2O <=> cis-3-Chloroacrylic acid + 2 H+ (R05238, EC 1.2.1.3). Catalysed by aldehyde dehydrogenase (NAD+): IM676_08775, IM676_10150.
* cis-3-Chloroallyl aldehyde <=> cis-3-Chloro-2-propene-1-ol. cis-3-Chloro-2-propene-1-ol + NAD+ <=> cis-3-Chloroallyl aldehyde + NADH + H+ (R05234, EC 1.1.1.1). Catalysed by alcohol dehydrogenase, propanol-preferring: IM676_01755.
* Chloroacetic acid <=> Chloroacetaldehyde. Chloroacetaldehyde + NAD+ + H2O <=> Chloroacetic acid + NADH + H+ (R05286, EC 1.2.1.3). Catalysed by aldehyde dehydrogenase (NAD+): IM676_08775, IM676_10150.
* cis-2-Chloro-4-carboxymethylenebut-2-en-1,4-olide <=> 2-Chloromaleylacetate. cis-2-Chloro-4-carboxymethylenebut-2-en-1,4-olide + H2O <=> 2-Chloromaleylacetate (R05511, EC 3.1.1.45). Catalysed by carboxymethylenebutenolidase: IM676_08705.
* Cobalt-precorrin 3 <=> Cobalt-precorrin 4. Cobalt-precorrin 3 + S-Adenosyl-L-methionine <=> Cobalt-precorrin 4 + S-Adenosyl-L-homocysteine (R05809, EC 2.1.1.131). Catalysed by cobalt-precorrin 5A hydrolase / cobalt-factor III methyltransferase / precorrin-3B C17-methyltransferase: cobJ.
* (R)-Lipoate <=> Lipoyl-AMP. ATP + (R)-Lipoate <=> Diphosphate + Lipoyl-AMP (R07770, EC 6.3.1.20). Catalysed by lipoate---protein ligase: IM676_13660.
* 4-Fluoromuconolactone <=> 2-Maleylacetate. 4-Fluoromuconolactone + H2O <=> 2-Maleylacetate + Hydrofluoric acid (R08121, EC 3.1.1.45). Catalysed by carboxymethylenebutenolidase: IM676_08705.
* Chlorophyll b <=> Chlorophyllide b. Chlorophyllide b + Phytyl diphosphate <=> Chlorophyll b + Diphosphate (R09067, EC 2.5.1.62). Catalysed by chlorophyll/bacteriochlorophyll a synthase: chlG.
* Propane-1,2-diol <=> Hydroxyacetone. Propane-1,2-diol + NAD+ <=> Hydroxyacetone + NADH + H+ (R10717, EC 1.1.1.6). Catalysed by glycerol dehydrogenase: IM676_07395.
* gamma-L-Glutamyl-L-2-aminobutyrate <=> Ophthalmate. ATP + gamma-L-Glutamyl-L-2-aminobutyrate + Glycine <=> ADP + Orthophosphate + Ophthalmate (R10994, EC 6.3.2.3). Catalysed by glutathione synthase: gshB.
* (R)-Lipoate <=> Enzyme N6-(lipoyl)lysine. ATP + (R)-Lipoate + [Lipoyl-carrier protein]-L-lysine <=> Protein N6-(lipoyl)lysine + AMP + Diphosphate (R11143, EC 6.3.1.20). Catalysed by lipoate---protein ligase: IM676_13660.
* Acyl-[acyl-carrier protein] <=> Acyl phosphate. Acyl-[acyl-carrier protein] + Orthophosphate <=> Acyl phosphate + Acyl-carrier protein (R12240, EC 2.3.1.274). Catalysed by phosphate acyltransferase: plsX (IM676_11725).
* (R)-Lipoate <=> Lipoylprotein. ATP + (R)-Lipoate + Glycine cleavage system H <=> Lipoylprotein + AMP + Diphosphate (R12433, EC 6.3.1.20). Catalysed by lipoate---protein ligase: IM676_13660.
* Dihydrolipoate <=> Dihydrolipoyl-AMP. ATP + Dihydrolipoate <=> Dihydrolipoyl-AMP + Diphosphate (R12434). Catalysed by lipoate---protein ligase: IM676_13660.
* Acyl-[acyl-carrier protein] + Malonyl-[acyl-carrier protein] <=> 3-Oxoacyl-[acyl-carrier protein] + CO2 + Acyl-carrier protein (R02768, EC 2.3.1.179). Catalysed by 3-oxoacyl-[acyl-carrier-protein] synthase II: IM676_01065, fabF.

Other genes on the map
* IM676_01945: acyl-CoA desaturase [K00507; EC 1.14.19.1]
* apcA (IM676_19475): allophycocyanin subunit alpha [K02092]
* apcB (IM676_19480): allophycocyanin subunit beta [K02093]
* IM676_19485: phycobilisome linker polypeptide [K02094]
* IM676_08845: allophycocyanin [K02095]
* IM676_19470: phycobilisome rod-core linker polypeptide [K02096]
* apcB (IM676_06075): allophycocyanin subunit beta [K02097]
* IM676_19355: F0F1 ATP synthase subunit A [K02108]
* IM676_19340: F0F1 ATP synthase subunit B [K02109]
* IM676_19345: F0F1 ATP synthase subunit B' [K02109]
* atpE (IM676_19350): ATP synthase F0 subunit C [K02110]
* atpA (IM676_19330): F0F1 ATP synthase subunit alpha [K02111; EC 7.1.2.2, 7.2.2.1]
* atpD (IM676_10795): F0F1 ATP synthase subunit beta [K02112; EC 7.1.2.2, 7.2.2.1]
* IM676_19335: F0F1 ATP synthase subunit delta [K02113]
* IM676_10800: F0F1 ATP synthase subunit epsilon [K02114]
* IM676_19325: F0F1 ATP synthase subunit gamma [K02115]
* ctaD (IM676_03020): cytochrome c oxidase subunit I [K02274; EC 7.1.1.9]
* ctaD (IM676_12755): cytochrome c oxidase subunit I [K02274; EC 7.1.1.9]
* ctaD (IM676_13015): cytochrome c oxidase subunit I [K02274; EC 7.1.1.9]
* ctaD (IM676_17305): cytochrome c oxidase subunit I [K02274; EC 7.1.1.9]
* IM676_03015: cytochrome c oxidase subunit II [K02275; EC 7.1.1.9]
* IM676_12760: cytochrome c oxidase subunit II [K02275; EC 7.1.1.9]
* IM676_13020: cytochrome c oxidase subunit II [K02275; EC 7.1.1.9]
* coxB (IM676_17310): cytochrome c oxidase subunit II [K02275; EC 7.1.1.9]
* IM676_03025: heme-copper oxidase subunit III [K02276; EC 7.1.1.9]
* IM676_12750: heme-copper oxidase subunit III [K02276; EC 7.1.1.9]
* IM676_13010: heme-copper oxidase subunit III [K02276; EC 7.1.1.9]
* IM676_17300: heme-copper oxidase subunit III [K02276; EC 7.1.1.9]
* cpcA (IM676_18710): phycocyanin subunit alpha [K02284]
* IM676_18715: phycocyanin subunit beta [K02285]
* IM676_18705: phycobilisome linker polypeptide [K02286]
* IM676_18700: phycobilisome linker polypeptide [K02287]
* IM676_18695: HEAT repeat domain-containing protein [K02288; EC 4.4.1.32]
* IM676_18690: HEAT repeat domain-containing protein [K02289; EC 4.4.1.32]
* IM676_18675: phycobilisome rod-core linker polypeptide [K02290]
* IM676_18680: phycobilisome rod-core linker polypeptide [K02290]
* IM676_18685: phycobilisome rod-core linker polypeptide [K02290]
* IM676_16565: apocytochrome f [K02634]
* IM676_07200: cytochrome b6 [K02635]
* petD (IM676_07205): cytochrome b6-f complex subunit IV [K02637]
* IM676_11420: plastocyanin [K02638]
* IM676_03805: 2Fe-2S iron-sulfur cluster binding domain-containing protein [K02639]
* IM676_09680: 2Fe-2S iron-sulfur cluster binding domain-containing protein [K02639]
* IM676_10270: 2Fe-2S iron-sulfur cluster binding domain-containing protein [K02639]
* IM676_10275: 2Fe-2S iron-sulfur cluster binding domain-containing protein [K02639]
* IM676_17055: 2Fe-2S iron-sulfur cluster binding domain-containing protein [K02639]
* petG (IM676_00655): cytochrome b6-f complex subunit PetG [K02640]
* IM676_03975: ferredoxin-NADP reductase [K02641; EC 1.18.1.2]
* petL (IM676_07675): cytochrome b6-f complex subunit PetL [K02642]
* petM (IM676_07250): cytochrome b6-f complex subunit PetM [K02643]
* IM676_06660: photosystem I reaction center subunit II [K02692]
* IM676_00895: photosystem I reaction center subunit IV [K02693]
* IM676_16080: Photosystem I reaction center subunit III [K02694]
* psaI (IM676_09210): photosystem I reaction center subunit VIII [K02696]
* IM676_16085: photosystem I reaction center subunit IX [K02697]
* psaK (IM676_04975): photosystem I reaction center subunit PsaK [K02698]
* psaK (IM676_14780): photosystem I reaction center subunit PsaK [K02698]
* IM676_16090: photosystem I reaction center protein subunit XI [K02699]
* IM676_13320: photosystem I reaction center subunit XII [K02700]
* IM676_07330: photosystem I protein PsaX [K02702]
* psbB (IM676_16750): photosystem II chlorophyll-binding protein CP47 [K02704]
* psbC (IM676_01045): photosystem II reaction center protein CP43 [K02705]
* IM676_09980: chlorophyll a/b binding light-harvesting protein [K02705]
* IM676_09990: chlorophyll a/b binding light-harvesting protein [K02705]
* psbE (IM676_09190): cytochrome b559 subunit alpha [K02707]
* IM676_09195: cytochrome b559 subunit beta [K02708]
* psbH (IM676_03705): photosystem II reaction center protein PsbH [K02709]
* IM676_16440: photosystem II reaction center protein I [K02710]
* IM676_09205: photosystem II reaction center protein J [K02711]
* IM676_01790: photosystem II reaction center protein K [K02712]
* IM676_09200: photosystem II reaction center protein L [K02713]
* IM676_01780: photosystem II reaction center protein M [K02714]
* IM676_09245: photosystem II manganese-stabilizing polypeptide [K02716]
* IM676_15220: photosystem II reaction center PsbP family protein [K02717]
* IM676_16755: photosystem II reaction center protein T [K02718]
* psbU (IM676_01465): photosystem II complex extrinsic protein PsbU [K02719]
* IM676_11425: cytochrome c-550 [K02720]
* IM676_13065: photosystem II reaction center X protein [K02722]
* IM676_05515: photosystem II protein Y [K02723]
* psbZ (IM676_07050): photosystem II reaction center protein PsbZ [K02724]
* IM676_19110: penicillin-binding protein 2 [K03587; EC 3.4.16.4]
* petN (IM676_01955): cytochrome b6-f complex subunit PetN [K03689]
* IM676_08640: NAD(P)/FAD-dependent oxidoreductase [K03885; EC 1.6.5.9]
* IM676_18840: NAD(P)/FAD-dependent oxidoreductase [K03885; EC 1.6.5.9]
* IM676_10335: penicillin-binding protein 1A [K05366; EC 2.4.99.28, 3.4.16.4]
* IM676_12860: penicillin-binding protein [K05366; EC 2.4.99.28, 3.4.16.4]
* mrdA (IM676_14360): penicillin-binding protein 2 [K05515; EC 3.4.16.4]
* dacB (IM676_14915): D-alanyl-D-alanine carboxypeptidase/D-alanyl-D-alanine-endopeptidase [K07259; EC 3.4.16.4, 3.4.21.-]
* IM676_14350: D-alanyl-D-alanine carboxypeptidase family protein [K07260; EC 3.4.17.14]
* psb27 (IM676_09130): photosystem II protein Psb27 [K08902]
* psb28 (IM676_00915): photosystem II reaction center protein Psb28 [K08903]
* psb28 (IM676_17580): photosystem II reaction center protein Psb28 [K08904]
* IM676_05720: c-type cytochrome [K08906]
* IM676_05735: c-type cytochrome [K08906]

Modules complete in this genome
* Lysine biosynthesis, DAP aminotransferase pathway, aspartate => lysine (M00527)
* Tocopherol/tocotorienol biosynthesis, homogentisate + phytyl/geranylgeranyl-PP => tocopherol/tocotorienol (M00112)
* Cysteine biosynthesis, serine => cysteine (M00021)
* Tryptophan biosynthesis, chorismate => tryptophan (M00023)
* C10-C20 isoprenoid biosynthesis, bacteria (M00364)
* Ornithine biosynthesis, glutamate => ornithine (M00028)
* De novo purine biosynthesis, PRPP + glutamine => IMP (M00048)
* Adenine ribonucleotide biosynthesis, IMP => ADP,ATP (M00049)
* Guanine ribonucleotide biosynthesis, IMP => GDP,GTP (M00050)
* Pyrimidine ribonucleotide biosynthesis, UMP => UDP/UTP,CDP/CTP (M00052)
* beta-Oxidation, acyl-CoA synthesis (M00086)
* NAD(P)H:quinone oxidoreductase, chloroplasts and cyanobacteria (M00145)
* Citrate cycle, first carbon oxidation, oxaloacetate => 2-oxoglutarate (M00010)
* Glycolysis, core module involving three-carbon compounds (M00002)
* Pentose phosphate pathway (Pentose phosphate cycle) (M00004)
* PRPP biosynthesis, ribose-5P => PRPP (M00005)
* Pentose phosphate pathway, oxidative phase, glucose-6P => ribulose-5P (M00006)
* Glycolysis (Embden-Meyerhof pathway), glucose => pyruvate (M00001)
* NAD biosynthesis, aspartate => quinolinate => NAD (M00115)
* Pentose phosphate pathway, non-oxidative phase, fructose-6P => ribose-5P (M00007)
* Proline biosynthesis, glutamate => proline (M00015)
* Threonine biosynthesis, aspartate => homoserine => threonine (M00018)
* Coenzyme A biosynthesis, pantothenate => CoA (M00120)
* Heme biosynthesis, plants and bacteria, glutamate => heme (M00121)
* C5 isoprenoid biosynthesis, non-mevalonate pathway (M00096)
* Lycopene biosynthesis, geranylgeranyl-PP => lycopene (M00097)
* Cytochrome c oxidase, prokaryotes (M00155)
* Glycine cleavage system (M00621)
* F-type ATPase, prokaryotes and chloroplasts (M00157)
* Cytochrome b6f complex (M00162)
* Leucine biosynthesis, 2-oxoisovalerate => 2-oxoisocaproate (M00432)
* Fatty acid biosynthesis, initiation (M00082)
* Fatty acid biosynthesis, elongation (M00083)
* Photosystem II (M00161)
* Pyruvate oxidation, pyruvate => acetyl-CoA (M00307)
* Photosystem I (M00163)
* Reductive pentose phosphate cycle (Calvin cycle) (M00165)
* Nitrogen fixation, nitrogen => ammonia (M00175)
* Arginine biosynthesis, ornithine => arginine (M00844)
* Glycogen biosynthesis, glucose-1P => glycogen/starch (M00854)
* Lipoic acid biosynthesis, plants and bacteria, octanoyl-ACP => dihydrolipoyl-E2/H (M00881)
* Proline degradation, proline => glutamate (M00970)
* Phylloquinone biosynthesis, chorismate (+ phytyl-PP) => phylloquinol (M00932)
* UDP-GlcNAc biosynthesis, prokaryotes, Fru-6P => UDP-GlcNAc (M00909)
* Biotin biosynthesis, BioU pathway, pimeloyl-ACP/CoA => biotin (M00950)
* UDP-MurNAc biosynthesis, Fru-6P => UDP-MurNAc (M00995)
* GDP-L-Fuc biosynthesis, GDP-Man => GDP-L-Fuc (M01016)
* PreQ1 biosynthesis, GTP => 7-Aminomethyl-7-deazaguanine (M00988)
* UDP-GlcA/GalA biosynthesis, UDP-Glc => UDP-GlcA => UDP-GalA (M00999)
* Sulfoquinovosyldiacylglycerol (SQDG) biosynthesis, glucose-1P => SQDG (M01048)
* Ornithine-ammonia cycle (M00978)
* Zeaxanthin biosynthesis, lycopene => beta-carotene => zeaxanthin (M01045)
* GDP-Man biosynthesis, Fru-6P => GDP-Man (M01000)

Related pathways
* Glycolysis / Gluconeogenesis; Citrate cycle (TCA cycle); Pentose phosphate pathway; Pentose and glucuronate interconversions; Fructose and mannose metabolism; Galactose metabolism; Ascorbate and aldarate metabolism; Fatty acid biosynthesis; Fatty acid degradation; Ubiquinone and other terpenoid-quinone biosynthesis; Oxidative phosphorylation; Photosynthesis; Photosynthesis - antenna proteins; Arginine biosynthesis; Purine metabolism; Pyrimidine metabolism; Alanine, aspartate and glutamate metabolism; Glycine, serine and threonine metabolism; Monobactam biosynthesis; Cysteine and methionine metabolism; Valine, leucine and isoleucine degradation; Valine, leucine and isoleucine biosynthesis; Lysine biosynthesis; Lysine degradation; Arginine and proline metabolism; Carbapenem biosynthesis; Histidine metabolism; Tyrosine metabolism; Phenylalanine metabolism; Chlorocyclohexane and chlorobenzene degradation; Fluorobenzoate degradation; Tryptophan metabolism; Phenylalanine, tyrosine and tryptophan biosynthesis; Novobiocin biosynthesis; beta-Alanine metabolism; Taurine and hypotaurine metabolism; Selenocompound metabolism; Cyanoamino acid metabolism; D-Amino acid metabolism; Glutathione metabolism; Starch and sucrose metabolism; Other glycan degradation; Amino sugar and nucleotide sugar metabolism; Streptomycin biosynthesis; Polyketide sugar unit biosynthesis; Acarbose and validamycin biosynthesis; Lipopolysaccharide biosynthesis; O-Antigen nucleotide sugar biosynthesis; O-Antigen repeat unit biosynthesis; Exopolysaccharide biosynthesis; Peptidoglycan biosynthesis; Teichoic acid biosynthesis; Glycerolipid metabolism; Inositol phosphate metabolism; Glycerophospholipid metabolism; Sphingolipid metabolism; Pyruvate metabolism; Toluene degradation; Chloroalkane and chloroalkene degradation; Naphthalene degradation; Aminobenzoate degradation; Glyoxylate and dicarboxylate metabolism; Propanoate metabolism; Styrene degradation; Butanoate metabolism; C5-Branched dibasic acid metabolism; One carbon pool by folate; Methane metabolism; Carbon fixation in photosynthetic organisms; Thiamine metabolism; Riboflavin metabolism; Vitamin B6 metabolism; Nicotinate and nicotinamide metabolism; Pantothenate and CoA biosynthesis; Biotin metabolism; Lipoic acid metabolism; Folate biosynthesis; Porphyrin metabolism; Terpenoid backbone biosynthesis; Carotenoid biosynthesis; Nitrogen metabolism; Sulfur metabolism; Biosynthesis of unsaturated fatty acids
